Benzoate degradation - Tateyamaria sp. SN6-1
KEGG pathway taty00362
Organism: Tateyamaria sp. SN6-1 (Prokaryotes > Bacteria > Alphaproteobacteria > Tateyamaria)
Projected from a reference pathway through KEGG orthologs, so not all of it need apply to this organism.
Only part of this genome's gene assignments is listed here.
Class: Metabolism > Xenobiotics biodegradation and metabolism

Reactions:
* 2-Oxo-2,3-dihydrofuran-5-acetate => 3-Oxoadipate. 2-Oxo-2,3-dihydrofuran-5-acetate + H2O <=> 3-Oxoadipate (R02991, EC 3.1.1.24). Catalysed by 3-oxoadipate enol-lactonase: pcaD (ACERHN_05265).
* 3-Oxoadipyl-CoA => Succinyl-CoA + Acetyl-CoA. Succinyl-CoA + Acetyl-CoA <=> CoA + 3-Oxoadipyl-CoA (R00829, EC 2.3.1.174). Catalysed by 3-oxoadipyl-CoA thiolase: pcaF (ACERHN_04825).
* 3-Oxoadipate => Succinyl-CoA. 3-Oxoadipate + Acetyl-CoA <=> Acetoacetate + Succinyl-CoA (R13360, EC 2.3.1.318). Catalysed by 3-oxoadipate:acetyl-CoA acetyltransferase: ACERHN_20495.
* 3,4-Dihydroxybenzoate => 3-Carboxy-cis,cis-muconate. 3,4-Dihydroxybenzoate + Oxygen <=> 3-Carboxy-cis,cis-muconate (R01631, EC 1.13.11.3). Catalysed by protocatechuate 3,4-dioxygenase, alpha subunit: pcaG (ACERHN_16735); protocatechuate 3,4-dioxygenase, beta subunit: pcaH (ACERHN_16730).
* 4-Hydroxybenzoate <=> 3,4-Dihydroxybenzoate. 4-Hydroxybenzoate + Oxygen + NADPH + H+ <=> 3,4-Dihydroxybenzoate + NADP+ + H2O (R01298, EC 1.14.13.2). Catalysed by p-hydroxybenzoate 3-monooxygenase: pobA (ACERHN_16720).
* 4-Hydroxybenzoate => 4-Hydroxybenzoyl-CoA. ATP + 4-Hydroxybenzoate + CoA <=> AMP + Diphosphate + 4-Hydroxybenzoyl-CoA (R01300, EC 6.2.1.27). Catalysed by 4-hydroxybenzoate-CoA ligase: ACERHN_06910.
* Benzoate => Benzoyl-CoA. ATP + Benzoate + CoA <=> AMP + Diphosphate + Benzoyl-CoA (R01422, EC 6.2.1.25). Catalysed by 4-hydroxybenzoate-CoA ligase: ACERHN_06910.
* Benzoate => (1R,6S)-1,6-Dihydroxycyclohexa-2,4-diene-1-carboxylate. Benzoate + NADH + H+ + Oxygen <=> (1R,6S)-1,6-Dihydroxycyclohexa-2,4-diene-1-carboxylate + NAD+ (R05621, EC 1.14.12.10). Catalysed by benzoate/toluate 1,2-dioxygenase subunit alpha: benA (ACERHN_20430); benzoate/toluate 1,2-dioxygenase subunit beta: benB (ACERHN_20435); benzoate/toluate 1,2-dioxygenase reductase component: benC (ACERHN_20440).
* (1R,6S)-1,6-Dihydroxycyclohexa-2,4-diene-1-carboxylate => Catechol. (1R,6S)-1,6-Dihydroxycyclohexa-2,4-diene-1-carboxylate + NAD+ <=> Catechol + NADH + CO2 + H+ (R00813, EC 1.3.1.25). Catalysed by dihydroxycyclohexadiene carboxylate dehydrogenase: benD (ACERHN_20445).
* Benzoate => (1R,6S)-1,6-Dihydroxycyclohexa-2,4-diene-1-carboxylate. Benzoate + NADPH + H+ + Oxygen <=> (1R,6S)-1,6-Dihydroxycyclohexa-2,4-diene-1-carboxylate + NADP+ (R05622, EC 1.14.12.10). Catalysed by benzoate/toluate 1,2-dioxygenase subunit alpha: benA; benzoate/toluate 1,2-dioxygenase subunit beta: benB; benzoate/toluate 1,2-dioxygenase reductase component: benC.

Modules complete in this genome:
* Benzoate degradation, benzoate => catechol / methylbenzoate => methylcatechol (M00551)
